# De Novo Triacylglycerol Biosynthesis TG(a-25:0/10:0/13:0) (SMP0038737, PW039641)

Organism: Homo sapiens
Category: Metabolite Pathway / Metabolic

## Description
A triglyceride (TG, triacylglycerol, TAG, or triacylglyceride) is an ester derived from glycerol and three fatty acids. Triglycerides are the main constituents of body fat in humans and other animals, as well as vegetable fat. They are also present in the blood to enable the bidirectional transference of adipose fat and blood glucose from the liver, and are a major component of human skin oils. (Wikipedia) De novo biosynthesis of triglycerides is also known as the phosphatidic acid pathway, and it is mainly associated with the liver and adipose tissue. All membrane-localized enzymes are coloured dark green in the image. First, dihydroxyacetone phosphate (or glycerone phosphate) from glycolysis is used by the cytosolic enzyme glycerol-3-phosphate dehydrogenase [NAD(+)] to synthesize sn-glycerol 3-phosphate. Second, the mitochondrial outer membrane enzyme glycerol-3-phosphate acyltransferase esterifies an acyl-group to the sn-1 position of sn-glycerol 3-phosphate to form 1-acyl-sn-glycerol 3-phosphate (lysophosphatidic acid or LPA). The next three steps are localized to the endoplasmic reticulum membrane. The enzyme 1-acyl-sn-glycerol-3-phosphate acyltransferase converts LPA into phosphatidic acid (1,2-diacyl-sn-glycerol 3-phosphate) by esterifying an acyl-group to the sn-2 position of the glycerol backbone. Next, magnesium-dependent phosphatidate phosphatase catalyzes the conversion of phosphatidic acid into diacylglycerol. Last, the enzyme diacylglycerol O-acyltransferase synthesizes triacylglycerol from diacylglycerol and a fatty acyl-CoA.

## Proteins
Glycerol-3-phosphate acyltransferase 1, mitochondrial (GPAM, Q9HCL2); Glycerol-3-phosphate dehydrogenase [NAD(+)], cytoplasmic (GPD1, P21695); 1-acyl-sn-glycerol-3-phosphate acyltransferase alpha (AGPAT1, Q99943); Diacylglycerol O-acyltransferase 1 (DGAT1, O75907); Phosphatidate phosphatase LPIN1 (LPIN1, Q14693)

## Metabolites
Anteisopentacosanoyl-CoA; Coenzyme A; DG(a-25:0/10:0/0:0); Decanoyl-CoA; Dihydroxyacetone phosphate; Glycerol 3-phosphate; Hydrogen Ion; LPA(a-25:0/0:0); NAD; NADH; PA(a-25:0/10:0); Phosphate; TG(a-25:0/10:0/13:0); Tridecanoyl-CoA; Water

## Reactions
1. NADH + Dihydroxyacetone phosphate + Hydrogen Ion => NAD + Glycerol 3-phosphate; catalysed by Glycerol-3-phosphate dehydrogenase [NAD(+)], cytoplasmic (GPD1)
2. Anteisopentacosanoyl-CoA + Glycerol 3-phosphate => Coenzyme A + LPA(a-25:0/0:0); catalysed by Glycerol-3-phosphate acyltransferase 1, mitochondrial (GPAM)
3. LPA(a-25:0/0:0) + Decanoyl-CoA => Coenzyme A + PA(a-25:0/10:0); catalysed by 1-acyl-sn-glycerol-3-phosphate acyltransferase alpha (AGPAT1)
4. Water + PA(a-25:0/10:0) => DG(a-25:0/10:0/0:0) + Phosphate; catalysed by Phosphatidate phosphatase LPIN1 (LPIN1)
5. DG(a-25:0/10:0/0:0) + Tridecanoyl-CoA => Coenzyme A + TG(a-25:0/10:0/13:0); catalysed by Diacylglycerol O-acyltransferase 1 (DGAT1)

## Linked pathways
Glycolysis via Dihydroxyacetone phosphate

## References
PMID 18238778, PMID 21873652, PMID 16214399, PMID 8944226, PMID 24549054, PMID 7772607, PMID 14702039, PMID 17974005